One subsystem of SRR9275288.asm1 (Gibbons-Lab/2021_microbiome_course_data), a genome-scale metabolic model of an organism or community that the file does not name: 41 reactions and 24 genes.
The model file names no subsystems; reactions are grouped by the subsystem or pathway that their identifiers have in BiGG, VMH, KEGG or MetaCyc, so a group may be only a fragment of its pathway.

1. 2-Acetolactate methylmutase
   (S)-2-Acetolactate → 2-Oxo-3-hydroxyisovalerate  (cytosol)
   Genes: k141_24_94

2. (R)-2,3-Dihydroxy-3-methylbutanoate:NADP+ oxidoreductase
   (R)-2,3-Dihydroxy-3-methylbutanoate + NADP+ ⇌ 2-Oxo-3-hydroxyisovalerate + H+ + NADPH  (cytosol)
   Genes: k141_24_94

3. 2 methylbutanal dehydrogenase acid forming
   2 methylbutyraldehyde + H2O + NAD+ ⇌ 2 methyl butanoic acid + 2 H+ + NADH  (cytosol)

4. Acetolactate synthase, EC 2.2.1.6
   (S)-2-Acetolactate + Thiamine diphosphate ⇌ Hydroxy ethyl Thiamin diphosphate + Pyruvate  (cytosol)
   Genes: k141_19_36

5. O3-Acetyl-L-serine acetate-lyase (adding hydrogen sulfide)
   O-Acetyl-L-serine + Reduced thioredoxin + Thiosulfate → Acetate + L-Cysteine + Sulfite + Oxidized thioredoxin + H+  (cytosol)
   Genes: k141_23_189

6. Aspartate transaminase
   2-Oxoglutarate + L-Cysteine → L-Glutamate + Mercaptopyruvate  (cytosol)
   Genes: k141_19_12

7. Aminopeptidase
   Ala L glu L + H2O ⇌ L-Alanine + L-Glutamate  (cytosol)
   Genes: k141_39_253

8. L-alanine dehydrogenase, EC 1.4.1.1
   L-Alanine + H2O + NAD+ → H+ + NADH + Ammonium + Pyruvate  (cytosol)
   Genes: k141_41_128

9. Aminopeptidase
   Ala L asp L + H2O ⇌ L-Alanine + L-Aspartate  (cytosol)
   Genes: k141_39_253

10. Aminopeptidase
   H2O + H+ + Met L ala L C8H16N2O3S ⇌ L-Alanine + L-Methionine  (cytosol)
   Genes: k141_39_253

11. Aminopeptidase
   Gly asp L + H2O ⇌ L-Aspartate + Glycine  (cytosol)
   Genes: k141_39_253

12. Argininosuccinate synthase, reversible
   L-Aspartate + ATP + L-Citrulline → AMP + N(omega)-(L-Arginino)succinate + Diphosphate + H+  (cytosol)
   Genes: k141_39_23

13. Aminopeptidase
   Gly asn L + H2O ⇌ L-Asparagine + Glycine  (cytosol)
   Genes: k141_39_253

14. Aminopeptidase
   Gly glu L + H2O ⇌ L-Glutamate + Glycine  (cytosol)
   Genes: k141_39_253

15. Ornithine transacetylase, EC 2.3.1.35
   N2-Acetyl-L-ornithine + L-Glutamate ⇌ N-Acetyl-L-glutamate + Ornithine  (cytosol)
   Genes: k141_39_28

16. Ornithine carbamoyltransferase
   Carbamoyl phosphate + Ornithine ⇌ L-Citrulline + H+ + Phosphate  (cytosol)
   Genes: k141_39_25

17. Aminopeptidase
   Gly pro L C7H12N2O3 + H2O → Glycine + H+ + L-Proline  (cytosol)
   Genes: k141_39_253

18. Aminopeptidase
   H2O + Proline-histidine-glutamine tripeptide → L-Glutamate + L-Histidine + L-Proline  (cytosol)
   Genes: k141_39_253

19. Aminopeptidase
   H2O + Serine-glutamine-glycine tripeptide → L-Glutamate + Glycine + L-Serine  (cytosol)
   Genes: k141_39_253

20. Carbamoyl-phosphate synthase (glutamine-hydrolysing)
   2 ATP + L-Glutamine + H2O + Bicarbonate → 2 ADP + Carbamoyl phosphate + L-Glutamate + 2 H+ + Phosphate  (cytosol)
   Genes: k141_23_139 and k141_23_140

21. Chorismate synthase
   5-O-(1-Carboxyvinyl)-3-phosphoshikimate → Chorismate + Phosphate  (cytosol)
   Genes: k141_41_107

22. Cystathionine gamma-lyase
   O-Acetyl-L-serine + L-Homocysteine → Acetate + L-Cystathionine + H+  (cytosol)
   Genes: k141_23_188

23. 3-dehydroquinate synthase
   2-Dehydro-3-deoxy-D-arabino-heptonate 7-phosphate → 3-Dehydroquinate + Phosphate  (cytosol)
   Genes: k141_41_108

24. Homoserine kinase
   ATP + L-Homoserine → ADP + O-Phospho-L-homoserine + H+  (cytosol)
   Genes: k141_13_27

25. 3-isopropylmalate dehydrogenase
   3-Carboxy-2-hydroxy-4-methylpentanoate + NAD+ → (2S)-2-isopropyl-3-oxosuccinate + H+ + NADH  (cytosol)
   Genes: k141_22_5

26. (2S)-2-isopropyl-3-oxosuccinate decarboxylation (spontaneous)
   (2S)-2-isopropyl-3-oxosuccinate + H+ → 4-Methyl-2-oxopentanoate + CO2  (cytosol)

27. L-Histidinol NAD oxidoreductase
   L-Histidinol + NAD+ → H+ + L-Histidinal + NADH  (cytosol)
   Genes: k141_39_304

28. L-Histidinal NAD oxidoreductase
   H2O + L-Histidinal + NAD+ → 2 H+ + L-Histidine + NADH  (cytosol)
   Genes: k141_39_304

29. 5-methyltetrahydropteroyltriglutamate methyltransferase
   S-Adenosyl-L-homocysteine + H+ + 5 Methyltetrahydropteroyltri L glutamate C25H36N8O12 ⇌ S-Adenosyl-L-methionine + Tetrahydropteroyltri L glutamate C24H34N8O12  (cytosol)
   Genes: k141_41_162

30. Pyridoxal-5-phosphate synthase
   Glyceraldehyde 3-phosphate + L-Glutamine + Alpha-D-Ribose 5-phosphate → L-Glutamate + 3 H2O + H+ + Phosphate + Pyridoxal 5'-phosphate  (cytosol)
   Genes: k141_13_18 and k141_13_19

31. Pyridoxal-5-phosphate synthase
   Glyceraldehyde 3-phosphate + L-Glutamine + D-Ribulose 5-phosphate → L-Glutamate + 3 H2O + H+ + Phosphate + Pyridoxal 5'-phosphate  (cytosol)
   Genes: k141_13_18 and k141_13_19

32. Phosphoribosyl-ATP pyrophosphatase
   H2O + 1-(5-Phosphoribosyl)-ATP → Diphosphate + 1-(5-Phosphoribosyl)-AMP + H+  (cytosol)
   Genes: k141_41_193

33. 2 oxobutanoyl coa phosphotransacetylation
   2-Methylbutanoyl-CoA + Phosphate → 2 methylbutanoyl p + CoA  (cytosol)
   Genes: k141_41_90

34. 2 methylbutanoyl p acyl kinase
   2 methylbutanoyl p + ADP → 2 methyl butanoic acid + ATP  (cytosol)
   Genes: k141_41_91

35. Isovaleryl coa phosphotransacetylation
   Isovaleryl-CoA + Phosphate → CoA + Isovaleryl phosphate  (cytosol)
   Genes: k141_41_90

36. Isovaleryl p acyl kinase
   ADP + Isovaleryl phosphate → 3 methylbutanoic acid + ATP  (cytosol)
   Genes: k141_41_91

37. Isobutyryl phosphotransacetylase
   Isobutyryl-CoA + Phosphate → CoA + Isobutyryl phosphate  (cytosol)
   Genes: k141_41_90

38. Isobutyryl p acyl kinase
   ADP + Isobutyryl phosphate → 2 methylpropanoic acid + ATP  (cytosol)
   Genes: k141_41_91

39. 2 methylpropanoic acid transport H symport
   2 methylpropanoic acid [cytosol] + H+ [cytosol] ⇌ 2 methylpropanoic acid [extracellular space] + H+ [extracellular space]

40. Phospho-threonine phosphatase
   H2O + L-Threonine O-3-phosphate ⇌ Phosphate + L-Threonine  (cytosol)
   Genes: k141_24_51

41. Phenylpyruvate oxidation chemical
   O2 + Phenylpyruvate → Benzaldehyde + H+ + Oxalate  (cytosol)

Subsystem: Amino Acid Metabolism